Pathway: Metabolic pathways - Halorientalis sp. IM1011 (part 2 of 5)
KEGG pathway hali01100
Organism: Halorientalis sp. IM1011 (Prokaryotes > Archaea > Methanobacteriota > Halorientalis)
Derived from the reference map by orthology, which does not show that the pathway is active here.

## Molybdenum cofactor biosynthesis, GTP => molybdenum cofactor (module M00880, complete in this genome)
2) (8S)-3',8-Cyclo-7,8-dihydroguanosine 5'-triphosphate <=> Precursor Z. (8S)-3',8-Cyclo-7,8-dihydroguanosine 5'-triphosphate + H2O <=> Precursor Z + Diphosphate (R11372, EC 4.6.1.17). Catalysed by cyclic pyranopterin monophosphate synthase: BV210_16395.
3) Precursor Z <=> Molybdopterin. Precursor Z + 2 Thiocarboxy-[sulfur-carrier protein] <=> Molybdopterin + 2 Sulfur-carrier protein (R09395, EC 2.8.1.12). Catalysed by molybdopterin synthase catalytic subunit: BV210_11010.
4) Molybdopterin <=> Adenylated molybdopterin. ATP + Molybdopterin <=> Diphosphate + Adenylated molybdopterin (R09726, EC 2.7.7.75). Catalysed by molybdopterin adenylyltransferase: BV210_12750.
5) Adenylated molybdopterin <=> Molybdoenzyme molybdenum cofactor. Adenylated molybdopterin + Molybdate <=> Molybdoenzyme molybdenum cofactor + AMP + H2O (R09735, EC 2.10.1.1). Catalysed by molybdopterin molybdotransferase: BV210_13425, BV210_13430.

## Biotin biosynthesis, BioU pathway, pimeloyl-ACP/CoA => biotin (module M00950, complete in this genome)
1) Pimeloyl-[acyl-carrier protein] <=> 8-Amino-7-oxononanoate. Pimeloyl-[acyl-carrier protein] + L-Alanine <=> 8-Amino-7-oxononanoate + Acyl-carrier protein + CO2 (R10124, EC 2.3.1.47). Catalysed by 8-amino-7-oxononanoate synthase: BV210_17470.
2) New starting compound: Pimeloyl-CoA <=> 8-Amino-7-oxononanoate. Pimeloyl-CoA + L-Alanine <=> 8-Amino-7-oxononanoate + CoA + CO2 (R03210, EC 2.3.1.47). Catalysed by 8-amino-7-oxononanoate synthase: BV210_17470.
3) 8-Amino-7-oxononanoate <=> 8-Amino-7-(carboxyamino)nonanoate. 8-Amino-7-oxononanoate + Protein lysine + CO2 <=> 8-Amino-7-(carboxyamino)nonanoate + [Protein]-(S)-2-amino-6-oxohexanoate (R12935, EC 2.6.1.121). Catalysed by 8-amino-7-oxononanoate carboxylating dehydrogenase: BV210_17475.
4) 8-Amino-7-(carboxyamino)nonanoate <=> Dethiobiotin. 8-Amino-7-(carboxyamino)nonanoate + ATP <=> Dethiobiotin + ADP + Orthophosphate (R12934, EC 6.3.3.3). Catalysed by dethiobiotin synthetase: BV210_17465.
5) Dethiobiotin <=> Biotin. Dethiobiotin + Sulfur donor + 2 S-Adenosyl-L-methionine + 2 e- + 2 H+ <=> Biotin + 2 L-Methionine + 2 5'-Deoxyadenosine (R01078, EC 2.8.1.6). Catalysed by biotin synthase: BV210_17480.

## Thiamine biosynthesis, archaea, AIR (+ NAD+) => TMP/TPP (module M00896, complete in this genome)
1) Glycine + NAD+ <=> ADP-5-ethyl-4-methylthiazole-2-carboxylate. NAD+ + Glycine + Hydrogen sulfide <=> Nicotinamide + ADP-5-ethyl-4-methylthiazole-2-carboxylate + 3 H2O (R12026, EC 2.4.2.59). Catalysed by sulfide-dependent adenosine diphosphate thiazole synthase: BV210_05585.
2) ADP-5-ethyl-4-methylthiazole-2-carboxylate <=> 2-(2-Carboxy-4-methylthiazol-5-yl)ethyl phosphate. Reaction R10711. No gene is listed for this step.
3) New starting compound: Aminoimidazole ribotide <=> 4-Amino-2-methyl-5-(phosphooxymethyl)pyrimidine. Aminoimidazole ribotide + S-Adenosyl-L-methionine <=> 4-Amino-2-methyl-5-(phosphooxymethyl)pyrimidine + 5'-Deoxyadenosine + L-Methionine + Formate + CO (R03472, EC 4.1.99.17). Catalysed by phosphomethylpyrimidine synthase: BV210_14085.
4) 4-Amino-2-methyl-5-(phosphooxymethyl)pyrimidine <=> 4-Amino-5-hydroxymethyl-2-methylpyrimidine diphosphate. ATP + 4-Amino-2-methyl-5-(phosphooxymethyl)pyrimidine <=> ADP + 4-Amino-5-hydroxymethyl-2-methylpyrimidine diphosphate (R04509, EC 2.7.4.7). Catalysed by hydroxymethylpyrimidine kinase / phosphomethylpyrimidine kinase / thiamine-phosphate diphosphorylase: BV210_06075.
5) 4-Amino-5-hydroxymethyl-2-methylpyrimidine diphosphate + 2-(2-Carboxy-4-methylthiazol-5-yl)ethyl phosphate <=> Thiamin monophosphate. 4-Amino-5-hydroxymethyl-2-methylpyrimidine diphosphate + 2-(2-Carboxy-4-methylthiazol-5-yl)ethyl phosphate <=> Thiamin monophosphate + Diphosphate + CO2 (R10712, EC 2.5.1.3). Catalysed by thiamine-phosphate pyrophosphorylase: BV210_08505; hydroxymethylpyrimidine kinase / phosphomethylpyrimidine kinase / thiamine-phosphate diphosphorylase: BV210_06075.
6) Thiamin monophosphate <=> Thiamin diphosphate. ATP + Thiamin monophosphate <=> ADP + Thiamin diphosphate (R00617, EC 2.7.4.16). Catalysed by thiamine-monophosphate kinase: BV210_10995.

## Adenine ribonucleotide biosynthesis, IMP => ADP,ATP (module M00049, complete in this genome)
1) IMP <=> N6-(1,2-Dicarboxyethyl)-AMP. GTP + IMP + L-Aspartate <=> GDP + Orthophosphate + N6-(1,2-Dicarboxyethyl)-AMP (R01135, EC 6.3.4.4). Catalysed by adenylosuccinate synthase: BV210_02835.
2) N6-(1,2-Dicarboxyethyl)-AMP <=> AMP. N6-(1,2-Dicarboxyethyl)-AMP <=> Fumarate + AMP (R01083, EC 4.3.2.2). Catalysed by adenylosuccinate lyase: BV210_04110.
3) AMP <=> ADP. ATP + AMP <=> 2 ADP (R00127, EC 2.7.4.3). Catalysed by adenylate kinase: BV210_13095; adenylate kinase: BV210_00220.
4) ADP <=> ATP. ATP + NDP <=> ADP + Nucleoside triphosphate (R00331, EC 2.7.4.6). Catalysed by nucleoside-diphosphate kinase: BV210_01280.

## Isoleucine biosynthesis, pyruvate => 2-oxobutanoate (module M00535, complete in this genome)
1) Pyruvate <=> (R)-2-Methylmalate. Acetyl-CoA + Pyruvate + H2O <=> (R)-2-Methylmalate + CoA (R07399, EC 2.3.3.21). Catalysed by (R)-citramalate synthase: BV210_05735.
2) (R)-2-Methylmalate <=> 2-Methylmaleate. (R)-2-Methylmalate <=> 2-Methylmaleate + H2O (R03896, EC 4.2.1.35). Catalysed by 3-isopropylmalate/(R)-2-methylmalate dehydratase large subunit: BV210_00295; 3-isopropylmalate/(R)-2-methylmalate dehydratase small subunit: BV210_00290.
3) 2-Methylmaleate <=> D-erythro-3-Methylmalate. 2-Methylmaleate + H2O <=> D-erythro-3-Methylmalate (R03898, EC 4.2.1.35). Catalysed by 3-isopropylmalate/(R)-2-methylmalate dehydratase large subunit: BV210_00295; 3-isopropylmalate/(R)-2-methylmalate dehydratase small subunit: BV210_00290.
4) D-erythro-3-Methylmalate <=> 2-Oxobutanoate. 2-Oxobutanoate + CO2 + NADH + H+ <=> D-erythro-3-Methylmalate + NAD+ (R00994, EC 1.1.1.85). Catalysed by 3-isopropylmalate dehydrogenase: BV210_00270.

## Glycine cleavage system (module M00621, complete in this genome)
1) Glycine + Lipoylprotein <=> [Protein]-S8-aminomethyldihydrolipoyllysine + CO2 (R03425, EC 1.4.4.2). Catalysed by glycine cleavage system P protein (glycine dehydrogenase) subunit 1: BV210_14110; glycine cleavage system P protein (glycine dehydrogenase) subunit 2: BV210_14115.
2) [Protein]-S8-aminomethyldihydrolipoyllysine + Tetrahydrofolate <=> Dihydrolipoylprotein + 5,10-Methylenetetrahydrofolate + Ammonia (R04125, EC 2.1.2.10). Catalysed by glycine cleavage system T protein (aminomethyltransferase): BV210_06445, BV210_14090.
3) Dihydrolipoylprotein <=> Lipoylprotein. Dihydrolipoylprotein + NAD+ <=> Lipoylprotein + NADH + H+ (R03815, EC 1.8.1.4). Catalysed by dihydrolipoyl dehydrogenase: BV210_10040.
4) From the substrate of step 2: Glycine + Tetrahydrofolate <=> Ammonia + 5,10-Methylenetetrahydrofolate. Glycine + Tetrahydrofolate + NAD+ <=> 5,10-Methylenetetrahydrofolate + Ammonia + CO2 + NADH + H+ (R01221, EC 1.4.1.27). Catalysed by glycine cleavage system P protein (glycine dehydrogenase) subunit 1: BV210_14110; glycine cleavage system P protein (glycine dehydrogenase) subunit 2: BV210_14115; dihydrolipoyl dehydrogenase: BV210_10040; glycine cleavage system T protein (aminomethyltransferase): BV210_06445, BV210_14090; glycine cleavage system H protein: BV210_14095.

## Leucine biosynthesis, 2-oxoisovalerate => 2-oxoisocaproate (module M00432, complete in this genome)
1) 3-Methyl-2-oxobutanoic acid + Acetyl-CoA <=> alpha-Isopropylmalate. alpha-Isopropylmalate + CoA <=> Acetyl-CoA + 3-Methyl-2-oxobutanoic acid + H2O (R01213, EC 2.3.3.13). Catalysed by 2-isopropylmalate synthase: BV210_00315.
2) alpha-Isopropylmalate => (2R,3S)-3-Isopropylmalate. alpha-Isopropylmalate <=> 2-Isopropylmaleate + H2O (R03968, EC 4.2.1.33). Catalysed by 3-isopropylmalate/(R)-2-methylmalate dehydratase large subunit: BV210_00295; 3-isopropylmalate/(R)-2-methylmalate dehydratase small subunit: BV210_00290. Then: (2R,3S)-3-Isopropylmalate <=> 2-Isopropylmaleate + H2O (R04001, EC 4.2.1.33). Catalysed by 3-isopropylmalate/(R)-2-methylmalate dehydratase large subunit: BV210_00295; 3-isopropylmalate/(R)-2-methylmalate dehydratase small subunit: BV210_00290.
3) (2R,3S)-3-Isopropylmalate <=> 4-Methyl-2-oxopentanoate. (2R,3S)-3-Isopropylmalate + NAD+ <=> (2S)-2-Isopropyl-3-oxosuccinate + NADH + H+ (R04426, EC 1.1.1.85). Catalysed by 3-isopropylmalate dehydrogenase: BV210_00270. Then: 4-Methyl-2-oxopentanoate + CO2 <=> (2S)-2-Isopropyl-3-oxosuccinate (R01652). Non-enzymatic.

## Heme biosynthesis, archaea, siroheme => heme (module M00847, complete in this genome)
1) Siroheme <=> 12,18-Didecarboxysiroheme. Siroheme <=> 12,18-Didecarboxysiroheme + 2 CO2 (R12000, EC 4.1.1.111). Catalysed by siroheme decarboxylase: BV210_12195, BV210_13490.
2) 12,18-Didecarboxysiroheme <=> Fe-coproporphyrin III (R12001). Catalysed by Fe-coproporphyrin III synthase: BV210_02165.
3) Fe-coproporphyrin III <=> Heme. Fe-coproporphyrin III + 2 S-Adenosyl-L-methionine <=> Heme + 2 CO2 + 2 5'-Deoxyadenosine + 2 L-Methionine (R12002, EC 1.3.98.6). Catalysed by AdoMet-dependent heme synthase: BV210_15400. Alternatively: Fe-coproporphyrin III + 2 Hydrogen peroxide <=> Heme + 2 CO2 + 4 H2O (R11522, EC 1.3.98.5). Catalysed by hydrogen peroxide-dependent heme synthase: BV210_11030.

## UDP-GlcNAc biosynthesis, prokaryotes, Fru-6P => UDP-GlcNAc (module M00909, complete in this genome)
1) D-Fructose 6-phosphate <=> D-Glucosamine 6-phosphate. L-Glutamine + D-Fructose 6-phosphate <=> L-Glutamate + D-Glucosamine 6-phosphate (R00768, EC 2.6.1.16). Catalysed by glutamine---fructose-6-phosphate transaminase (isomerizing): BV210_11180, BV210_17845.
2) D-Glucosamine 6-phosphate <=> alpha-D-Glucosamine 1-phosphate. alpha-D-Glucosamine 1-phosphate <=> D-Glucosamine 6-phosphate (R02060, EC 5.4.2.10). Catalysed by phosphoglucosamine mutase: BV210_09720.
3) alpha-D-Glucosamine 1-phosphate <=> N-Acetyl-alpha-D-glucosamine 1-phosphate. Acetyl-CoA + alpha-D-Glucosamine 1-phosphate <=> CoA + N-Acetyl-alpha-D-glucosamine 1-phosphate (R05332, EC 2.3.1.157). Catalysed by UDP-N-acetylglucosamine diphosphorylase / glucose-1-phosphate thymidylyltransferase / UDP-N-acetylgalactosamine diphosphorylase / glucosamine-1-phosphate N-acetyltransferase / galactosamine-1-phosphate N-acetyltransferase: BV210_15455, BV210_17765.
4) N-Acetyl-alpha-D-glucosamine 1-phosphate <=> UDP-N-acetyl-alpha-D-glucosamine. UTP + N-Acetyl-alpha-D-glucosamine 1-phosphate <=> Diphosphate + UDP-N-acetyl-alpha-D-glucosamine (R00416, EC 2.7.7.23). Catalysed by UDP-N-acetylglucosamine diphosphorylase / glucose-1-phosphate thymidylyltransferase / UDP-N-acetylgalactosamine diphosphorylase / glucosamine-1-phosphate N-acetyltransferase / galactosamine-1-phosphate N-acetyltransferase: BV210_15455, BV210_17765.

## C10-C20 isoprenoid biosynthesis, bacteria (module M00364, complete in this genome)
1) Dimethylallyl diphosphate + Isopentenyl diphosphate <=> Geranyl diphosphate. Dimethylallyl diphosphate + Isopentenyl diphosphate <=> Diphosphate + Geranyl diphosphate (R01658, EC 2.5.1.1). Catalysed by geranylgeranyl diphosphate synthase, type I: BV210_01200, BV210_09200, BV210_14360.
2) Geranyl diphosphate + Isopentenyl diphosphate <=> trans,trans-Farnesyl diphosphate. Geranyl diphosphate + Isopentenyl diphosphate <=> Diphosphate + trans,trans-Farnesyl diphosphate (R02003, EC 2.5.1.10). Catalysed by geranylgeranyl diphosphate synthase, type I: BV210_01200, BV210_09200, BV210_14360.
3) trans,trans-Farnesyl diphosphate + Isopentenyl diphosphate <=> Geranylgeranyl diphosphate. trans,trans-Farnesyl diphosphate + Isopentenyl diphosphate <=> Diphosphate + Geranylgeranyl diphosphate (R02061, EC 2.5.1.29). Catalysed by geranylgeranyl diphosphate synthase, type I: BV210_01200, BV210_09200, BV210_14360.

## Proline biosynthesis, glutamate => proline (module M00015, complete in this genome)
1) L-Glutamate <=> L-Glutamyl 5-phosphate. ATP + L-Glutamate <=> ADP + L-Glutamyl 5-phosphate (R00239, EC 2.7.2.11). Catalysed by glutamate 5-kinase: BV210_17735.
2) L-Glutamyl 5-phosphate <=> L-Glutamate 5-semialdehyde. L-Glutamate 5-semialdehyde + Orthophosphate + NADP+ <=> L-Glutamyl 5-phosphate + NADPH + H+ (R03313, EC 1.2.1.41). Catalysed by glutamate-5-semialdehyde dehydrogenase: BV210_17730.
3) L-Glutamate 5-semialdehyde <=> (S)-1-Pyrroline-5-carboxylate. L-Glutamate 5-semialdehyde <=> (S)-1-Pyrroline-5-carboxylate + H2O (R03314). Non-enzymatic.
4) (S)-1-Pyrroline-5-carboxylate <=> L-Proline. L-Proline + NADP+ <=> (S)-1-Pyrroline-5-carboxylate + NADPH + H+ (R01251, EC 1.5.1.2). Catalysed by pyrroline-5-carboxylate reductase: BV210_17740.

## Propanoyl-CoA metabolism, propanoyl-CoA => succinyl-CoA (module M00741, complete in this genome)
1) Propanoyl-CoA <=> (S)-Methylmalonyl-CoA. ATP + Propanoyl-CoA + HCO3- <=> ADP + Orthophosphate + (S)-Methylmalonyl-CoA (R01859, EC 6.4.1.3). Catalysed by acetyl-CoA/propionyl-CoA/long-chain acyl-CoA carboxylase, biotin carboxylase, biotin carboxyl carrier protein: BV210_16015, BV210_18745; acetyl-CoA/propionyl-CoA carboxylase carboxyl transferase subunit: BV210_15990, BV210_17380; acetyl-CoA/propionyl-CoA carboxylase, PccX subunit: BV210_15995, BV210_17385.
2) (S)-Methylmalonyl-CoA <=> (R)-Methylmalonyl-CoA. (R)-Methylmalonyl-CoA <=> (S)-Methylmalonyl-CoA (R02765, EC 5.1.99.1). Catalysed by methylmalonyl-CoA/ethylmalonyl-CoA epimerase: BV210_03470.
3) (R)-Methylmalonyl-CoA <=> Succinyl-CoA (R00833, EC 5.4.99.2). Catalysed by methylmalonyl-CoA mutase, N-terminal domain: BV210_02190, BV210_03485; methylmalonyl-CoA mutase, C-terminal domain: BV210_17040.

## Pyruvate oxidation, pyruvate => acetyl-CoA (module M00307, complete in this genome)
1) Pyruvate + Thiamin diphosphate => 2-(alpha-Hydroxyethyl)thiamine diphosphate. Pyruvate + Thiamin diphosphate <=> 2-(alpha-Hydroxyethyl)thiamine diphosphate + CO2 (R00014, EC 1.2.4.1, 2.2.1.6). Catalysed by pyruvate dehydrogenase E1 component subunit alpha: BV210_00695, BV210_10065; pyruvate dehydrogenase E1 component subunit beta: BV210_10060; acetolactate synthase I/II/III large subunit: BV210_00310; acetolactate synthase I/III small subunit: BV210_00305.
2) 2-(alpha-Hydroxyethyl)thiamine diphosphate + Enzyme N6-(lipoyl)lysine <=> [Dihydrolipoyllysine-residue acetyltransferase] S-acetyldihydrolipoyllysine + Thiamin diphosphate (R03270, EC 1.2.4.1). Catalysed by pyruvate dehydrogenase E1 component subunit alpha: BV210_00695, BV210_10065; pyruvate dehydrogenase E1 component subunit beta: BV210_10060.
3) [Dihydrolipoyllysine-residue acetyltransferase] S-acetyldihydrolipoyllysine => Acetyl-CoA + Enzyme N6-(dihydrolipoyl)lysine. Acetyl-CoA + Enzyme N6-(dihydrolipoyl)lysine <=> CoA + [Dihydrolipoyllysine-residue acetyltransferase] S-acetyldihydrolipoyllysine (R02569, EC 2.3.1.12). Catalysed by pyruvate dehydrogenase E2 component (dihydrolipoyllysine-residue acetyltransferase): BV210_10055.
Alternative to steps 1-3: Pyruvate <=> Acetyl-CoA. Pyruvate + CoA + NAD+ <=> Acetyl-CoA + CO2 + NADH + H+ (R00209, EC 1.2.1.104). Catalysed by pyruvate dehydrogenase E1 component subunit alpha: BV210_00695, BV210_10065; pyruvate dehydrogenase E1 component subunit beta: BV210_10060; dihydrolipoyl dehydrogenase: BV210_10040; pyruvate dehydrogenase E2 component (dihydrolipoyllysine-residue acetyltransferase): BV210_10055. Alternatively: 2 Reduced ferredoxin + Acetyl-CoA + CO2 + 2 H+ <=> 2 Oxidized ferredoxin + Pyruvate + CoA (R01196, EC 1.2.7.1, 1.2.7.11). Catalysed by pyruvate ferredoxin oxidoreductase alpha subunit: BV210_02215; pyruvate ferredoxin oxidoreductase beta subunit: BV210_02210; 2-oxoglutarate/2-oxoacid ferredoxin oxidoreductase subunit alpha: BV210_03435; 2-oxoglutarate/2-oxoacid ferredoxin oxidoreductase subunit beta: BV210_03430.
4) Enzyme N6-(dihydrolipoyl)lysine <=> Enzyme N6-(lipoyl)lysine. Reaction R07618 (BV210_10040), as in step 6 of module M00009.

## Arginine biosynthesis, ornithine => arginine (module M00844, complete in this genome)
1) Carbamoyl phosphate + L-Ornithine <=> L-Citrulline. Carbamoyl phosphate + L-Ornithine <=> Orthophosphate + L-Citrulline (R01398, EC 2.1.3.3). Catalysed by ornithine carbamoyltransferase: BV210_07100.
2) L-Citrulline + L-Aspartate <=> N-(L-Arginino)succinate. ATP + L-Citrulline + L-Aspartate <=> AMP + Diphosphate + N-(L-Arginino)succinate (R01954, EC 6.3.4.5). Catalysed by argininosuccinate synthase: BV210_07060.
3) N-(L-Arginino)succinate <=> L-Arginine + Fumarate. N-(L-Arginino)succinate <=> Fumarate + L-Arginine (R01086, EC 4.3.2.1). Catalysed by argininosuccinate lyase: BV210_07065.

## Cysteine biosynthesis, serine => cysteine (module M00021, complete in this genome)
1) L-Serine <=> O-Acetyl-L-serine. L-Serine + Acetyl-CoA <=> O-Acetyl-L-serine + CoA (R00586, EC 2.3.1.30). Catalysed by serine O-acetyltransferase: BV210_15535.
2) O-Acetyl-L-serine + Hydrogen sulfide <=> L-Cysteine. O-Acetyl-L-serine + Hydrogen sulfide <=> L-Cysteine + Acetate (R00897, EC 2.5.1.47). Catalysed by cysteine synthase: BV210_08865, BV210_16520.

## Assimilatory nitrate reduction, nitrate => ammonia (module M00531, complete in this genome)
1) Nitrate <=> Nitrite. Nitrite + Acceptor + H2O <=> Nitrate + Reduced acceptor (R00798, EC 1.7.99.-). Catalysed by nitrate reductase / nitrite oxidoreductase, alpha subunit: BV210_14740, BV210_15330; nitrate reductase / nitrite oxidoreductase, beta subunit: BV210_14745, BV210_15325; assimilatory nitrate reductase catalytic subunit: BV210_07270.
2) Nitrite <=> Ammonia. Ammonia + 2 H2O + 6 Oxidized ferredoxin <=> Nitrite + 6 Reduced ferredoxin + 6 H+ (R00790, EC 1.7.7.1). Catalysed by ferredoxin-nitrite reductase: BV210_07285, BV210_10255.

## beta-Oxidation (module M00087, partly present)
1) Palmitoyl-CoA <=> trans-Hexadec-2-enoyl-CoA. Palmitoyl-CoA + FAD <=> trans-Hexadec-2-enoyl-CoA + FADH2 (R01279, EC 1.3.8.7). Catalysed by acyl-CoA dehydrogenase: BV210_01010, BV210_08365, BV210_09395, BV210_10175, BV210_16620, BV210_18750.
2) trans-Hexadec-2-enoyl-CoA <=> (S)-3-Hydroxyhexadecanoyl-CoA. Reaction R04738. No gene is listed for this step.
3) (S)-3-Hydroxyhexadecanoyl-CoA <=> 3-Oxopalmitoyl-CoA. Reaction R04737. No gene is listed for this step.
4) 3-Oxopalmitoyl-CoA <=> Tetradecanoyl-CoA + Acetyl-CoA. Tetradecanoyl-CoA + Acetyl-CoA <=> CoA + 3-Oxopalmitoyl-CoA (R03991, EC 2.3.1.16). Catalysed by acetyl-CoA acyltransferase: BV210_07205, BV210_07750, BV210_17240.
5) Tetradecanoyl-CoA <=> trans-Tetradec-2-enoyl-CoA. Tetradecanoyl-CoA + FAD <=> trans-Tetradec-2-enoyl-CoA + FADH2 (R03990, EC 1.3.8.7). Catalysed by acyl-CoA dehydrogenase: BV210_01010, BV210_08365, BV210_09395, BV210_10175, BV210_16620, BV210_18750.
6) trans-Tetradec-2-enoyl-CoA <=> (S)-3-Hydroxytetradecanoyl-CoA. Reaction R04740. No gene is listed for this step.
7) (S)-3-Hydroxytetradecanoyl-CoA <=> 3-Oxotetradecanoyl-CoA. Reaction R04739. No gene is listed for this step.
8) 3-Oxotetradecanoyl-CoA <=> Lauroyl-CoA + Acetyl-CoA. Lauroyl-CoA + Acetyl-CoA <=> CoA + 3-Oxotetradecanoyl-CoA (R03858, EC 2.3.1.16). Catalysed by acetyl-CoA acyltransferase: BV210_07205, BV210_07750, BV210_17240.
9) Lauroyl-CoA <=> 2-trans-Dodecenoyl-CoA. Lauroyl-CoA + FAD <=> 2-trans-Dodecenoyl-CoA + FADH2 (R03857, EC 1.3.8.7). Catalysed by acyl-CoA dehydrogenase: BV210_01010, BV210_08365, BV210_09395, BV210_10175, BV210_16620, BV210_18750.
10) 2-trans-Dodecenoyl-CoA <=> (S)-3-Hydroxydodecanoyl-CoA. Reaction R04170. No gene is listed for this step.
11) (S)-3-Hydroxydodecanoyl-CoA <=> 3-Oxododecanoyl-CoA. Reaction R04741. No gene is listed for this step.
12) 3-Oxododecanoyl-CoA <=> Decanoyl-CoA + Acetyl-CoA. Decanoyl-CoA + Acetyl-CoA <=> CoA + 3-Oxododecanoyl-CoA (R04742, EC 2.3.1.16). Catalysed by acetyl-CoA acyltransferase: BV210_07205, BV210_07750, BV210_17240.
13) Decanoyl-CoA <=> trans-Dec-2-enoyl-CoA. Decanoyl-CoA + FAD <=> trans-Dec-2-enoyl-CoA + FADH2 (R04754, EC 1.3.8.7). Catalysed by acyl-CoA dehydrogenase: BV210_01010, BV210_08365, BV210_09395, BV210_10175, BV210_16620, BV210_18750.
14) trans-Dec-2-enoyl-CoA <=> (S)-Hydroxydecanoyl-CoA. Reaction R04744. No gene is listed for this step.
15) (S)-Hydroxydecanoyl-CoA <=> 3-Oxodecanoyl-CoA. Reaction R04743. No gene is listed for this step.
16) 3-Oxodecanoyl-CoA <=> Octanoyl-CoA + Acetyl-CoA. Octanoyl-CoA + Acetyl-CoA <=> CoA + 3-Oxodecanoyl-CoA (R03778, EC 2.3.1.16). Catalysed by acetyl-CoA acyltransferase: BV210_07205, BV210_07750, BV210_17240.
17) Octanoyl-CoA <=> trans-Oct-2-enoyl-CoA. Octanoyl-CoA + FAD <=> trans-Oct-2-enoyl-CoA + FADH2 (R03777, EC 1.3.8.7). Catalysed by acyl-CoA dehydrogenase: BV210_01010, BV210_08365, BV210_09395, BV210_10175, BV210_16620, BV210_18750.
18) trans-Oct-2-enoyl-CoA <=> (S)-3-Hydroxyoctanoyl-CoA. Reaction R04746. No gene is listed for this step.
19) (S)-3-Hydroxyoctanoyl-CoA <=> 3-Oxooctanoyl-CoA. Reaction R04745. No gene is listed for this step.
20) 3-Oxooctanoyl-CoA <=> Hexanoyl-CoA + Acetyl-CoA. Hexanoyl-CoA + Acetyl-CoA <=> CoA + 3-Oxooctanoyl-CoA (R04747, EC 2.3.1.16). Catalysed by acetyl-CoA acyltransferase: BV210_07205, BV210_07750, BV210_17240.
21) Hexanoyl-CoA <=> trans-Hex-2-enoyl-CoA. Hexanoyl-CoA + FAD <=> trans-Hex-2-enoyl-CoA + FADH2 (R04751, EC 1.3.8.7). Catalysed by acyl-CoA dehydrogenase: BV210_01010, BV210_08365, BV210_09395, BV210_10175, BV210_16620, BV210_18750.
22) trans-Hex-2-enoyl-CoA <=> (S)-Hydroxyhexanoyl-CoA. Reaction R04749. No gene is listed for this step.
23) (S)-Hydroxyhexanoyl-CoA <=> 3-Oxohexanoyl-CoA. Reaction R04748. No gene is listed for this step.
24) 3-Oxohexanoyl-CoA <=> Butanoyl-CoA + Acetyl-CoA. Acetyl-CoA + Butanoyl-CoA <=> CoA + 3-Oxohexanoyl-CoA (R01177, EC 2.3.1.16, 2.3.1.9). Catalysed by acetyl-CoA C-acetyltransferase: BV210_01410, BV210_01950, BV210_16905, BV210_16995, BV210_17405; acetyl-CoA acyltransferase: BV210_07205, BV210_07750, BV210_17240.
25) Butanoyl-CoA <=> Crotonoyl-CoA. Butanoyl-CoA + FAD <=> FADH2 + Crotonoyl-CoA (R01175, EC 1.3.8.7). Catalysed by acyl-CoA dehydrogenase: BV210_01010, BV210_08365, BV210_09395, BV210_10175, BV210_16620, BV210_18750.
26) Crotonoyl-CoA <=> (S)-3-Hydroxybutanoyl-CoA. (S)-3-Hydroxybutanoyl-CoA <=> Crotonoyl-CoA + H2O (R03026, EC 4.2.1.150, 4.2.1.17). Catalysed by short-chain-enoyl-CoA hydratase: BV210_00840, BV210_03740; enoyl-CoA hydratase / 3-hydroxyacyl-CoA dehydrogenase: BV210_01935, BV210_15545.
27) (S)-3-Hydroxybutanoyl-CoA <=> Acetoacetyl-CoA. (S)-3-Hydroxybutanoyl-CoA + NAD+ <=> Acetoacetyl-CoA + NADH + H+ (R01975, EC 1.1.1.35). Catalysed by enoyl-CoA hydratase / 3-hydroxyacyl-CoA dehydrogenase: BV210_01935, BV210_15545.
28) Acetoacetyl-CoA <=> Acetyl-CoA. Reaction R00238 (BV210_01410, BV210_01950, BV210_16905, BV210_16995, BV210_17405, BV210_07205, BV210_07750, BV210_17240), as in step 1 of module M00849.

## Cobalamin biosynthesis, anaerobic, uroporphyrinogen III => sirohydrochlorin => cobyrinate a,c-diamide (module M00924, partly present)
1) Uroporphyrinogen III <=> Precorrin 2. 2 S-Adenosyl-L-methionine + Uroporphyrinogen III <=> 2 S-Adenosyl-L-homocysteine + Precorrin 2 (R03194, EC 2.1.1.107). Catalysed by uroporphyrin-III C-methyltransferase: BV210_09025.
2) Precorrin 2 <=> Sirohydrochlorin. Precorrin 2 + NAD+ <=> Sirohydrochlorin + NADH + H+ (R03947, EC 1.3.1.76). Catalysed by precorrin-2 dehydrogenase: BV210_13485.
3) Sirohydrochlorin <=> Cobalt-sirohydrochlorin. Sirohydrochlorin + Cobalt ion <=> Cobalt-sirohydrochlorin + 2 H+ (R05807, EC 4.99.1.3). Catalysed by sirohydrochlorin cobaltochelatase: BV210_02880, BV210_15250.
4) Cobalt-sirohydrochlorin <=> Cobalt-factor III. Cobalt-sirohydrochlorin + S-Adenosyl-L-methionine <=> Cobalt-factor III + S-Adenosyl-L-homocysteine (R05808, EC 2.1.1.151). Catalysed by precorrin-2/cobalt-factor-2 C20-methyltransferase: BV210_15285.
5) Cobalt-factor III <=> Cobalt-precorrin 4. S-Adenosyl-L-methionine + Cobalt-factor III + Reduced acceptor <=> S-Adenosyl-L-homocysteine + Cobalt-precorrin 4 + Acceptor (R11580, EC 2.1.1.272). Catalysed by precorrin-3B C17-methyltransferase / cobalt-factor III methyltransferase: BV210_15265, BV210_15270.
6) Cobalt-precorrin 4 <=> Cobalt-precorrin 5A. Cobalt-precorrin 4 + S-Adenosyl-L-methionine <=> Cobalt-precorrin 5A + S-Adenosyl-L-homocysteine (R05810, EC 2.1.1.271). Catalysed by precorrin-4/cobalt-precorrin-4 C11-methyltransferase: BV210_15280.
7) Cobalt-precorrin 5A <=> Cobalt-precorrin 5B. Cobalt-precorrin 5A + H2O <=> Cobalt-precorrin 5B + Acetaldehyde (R07772, EC 3.7.1.12). Catalysed by cobalt-precorrin 5A hydrolase: BV210_15275.
8) Cobalt-precorrin 5B <=> Cobalt-precorrin 6. Reaction R07773. No gene is listed for this step.
9) Cobalt-precorrin 6 <=> Cobalt-dihydro-precorrin 6. Reaction R05812. No gene is listed for this step.
10) Cobalt-dihydro-precorrin 6 <=> Cobalt-precorrin 7. Cobalt-dihydro-precorrin 6 + S-Adenosyl-L-methionine <=> Cobalt-precorrin 7 + S-Adenosyl-L-homocysteine + CO2 (R07774, EC 2.1.1.196). Catalysed by cobalt-precorrin-6B (C15)-methyltransferase: BV210_15290.
11) Cobalt-precorrin 7 <=> Cobalt-precorrin 8. Cobalt-precorrin 7 + S-Adenosyl-L-methionine <=> Cobalt-precorrin 8 + S-Adenosyl-L-homocysteine (R07775, EC 2.1.1.289). Catalysed by cobalt-precorrin-7 (C5)-methyltransferase: BV210_15200.
12) Cobalt-precorrin 8 <=> Cobyrinate (R05814, EC 5.4.99.60). Catalysed by precorrin-8X/cobalt-precorrin-8 methylmutase: BV210_15205.
13) Cobyrinate <=> Cob(II)yrinate a,c diamide. Cobyrinate + 2 L-Glutamine + 2 ATP + 2 H2O <=> Cob(II)yrinate a,c diamide + 2 L-Glutamate + 2 ADP + 2 Orthophosphate (R05815, EC 6.3.5.11). Catalysed by cobyrinic acid a,c-diamide synthase: BV210_16455.

## Glycolysis (Embden-Meyerhof pathway), glucose => pyruvate (module M00001, partly present)
1) alpha-D-Glucose <=> alpha-D-Glucose 6-phosphate. ATP + alpha-D-Glucose <=> ADP + alpha-D-Glucose 6-phosphate (R01786, EC 2.7.1.2). Catalysed by glucokinase: BV210_12370.
2) alpha-D-Glucose 6-phosphate <=> D-Fructose 6-phosphate (R13199, EC 5.3.1.9). Catalysed by glucose-6-phosphate isomerase: BV210_11100.
3) D-Fructose 6-phosphate <=> D-Fructose 1,6-bisphosphate. Reaction R00756 or R05805. No gene is listed for this step.
4) D-Fructose 1,6-bisphosphate <=> Glycerone phosphate + D-Glyceraldehyde 3-phosphate. Reaction R01068 (BV210_16890, BV210_04645), as in step 7 of module M00003.
5) Glycerone phosphate <=> D-Glyceraldehyde 3-phosphate. Reaction R01015 (BV210_00200), as in step 6 of module M00003.
6) D-Glyceraldehyde 3-phosphate <=> 3-Phospho-D-glyceroyl phosphate. Reaction R01061 (BV210_06795), as in step 5 of module M00003. Alternatively: Reaction R01063 (BV210_06795), as in step 5 of module M00003.
7) 3-Phospho-D-glyceroyl phosphate <=> 3-Phospho-D-glycerate. Reaction R01512 (BV210_14825), as in step 4 of module M00003.
8) 3-Phospho-D-glycerate <=> 2-Phospho-D-glycerate. Reaction R01518 (BV210_12480, BV210_09770), as in step 3 of module M00003.
9) 2-Phospho-D-glycerate <=> Phosphoenolpyruvate. Reaction R00658 (BV210_01155), as in step 2 of module M00003.
10) Phosphoenolpyruvate <=> Pyruvate. ATP + Pyruvate <=> ADP + Phosphoenolpyruvate (R00200, EC 2.7.1.40). Catalysed by pyruvate kinase: BV210_12375.

## Lysine biosynthesis, succinyl-DAP pathway, aspartate => lysine (module M00016, partly present)
1) L-Aspartate <=> 4-Phospho-L-aspartate. Reaction R00480 (BV210_08640), as in step 1 of module M00018.
2) 4-Phospho-L-aspartate <=> L-Aspartate 4-semialdehyde. Reaction R02291 (BV210_16080), as in step 2 of module M00018.
3) L-Aspartate 4-semialdehyde <=> (2S,4S)-4-Hydroxy-2,3,4,5-tetrahydrodipicolinate. L-Aspartate 4-semialdehyde + Pyruvate <=> (2S,4S)-4-Hydroxy-2,3,4,5-tetrahydrodipicolinate + H2O (R10147, EC 4.3.3.7). Catalysed by 4-hydroxy-tetrahydrodipicolinate synthase: BV210_04150.
4) (2S,4S)-4-Hydroxy-2,3,4,5-tetrahydrodipicolinate <=> 2,3,4,5-Tetrahydrodipicolinate. 2,3,4,5-Tetrahydrodipicolinate + NAD+ + H2O <=> (2S,4S)-4-Hydroxy-2,3,4,5-tetrahydrodipicolinate + NADH + H+ (R04198, EC 1.17.1.8). Catalysed by 4-hydroxy-tetrahydrodipicolinate reductase: BV210_04145. Alternatively: 2,3,4,5-Tetrahydrodipicolinate + NADP+ + H2O <=> (2S,4S)-4-Hydroxy-2,3,4,5-tetrahydrodipicolinate + NADPH + H+ (R04199, EC 1.17.1.8). Catalysed by 4-hydroxy-tetrahydrodipicolinate reductase: BV210_04145.
5) 2,3,4,5-Tetrahydrodipicolinate <=> N-Succinyl-2-L-amino-6-oxoheptanedioate. Succinyl-CoA + 2,3,4,5-Tetrahydrodipicolinate + H2O <=> CoA + N-Succinyl-2-L-amino-6-oxoheptanedioate (R04365, EC 2.3.1.117). Catalysed by 2,3,4,5-tetrahydropyridine-2,6-dicarboxylate N-succinyltransferase: BV210_04140.
6) N-Succinyl-2-L-amino-6-oxoheptanedioate <=> N-Succinyl-LL-2,6-diaminoheptanedioate. Reaction R04475. No gene is listed for this step.
7) N-Succinyl-LL-2,6-diaminoheptanedioate <=> LL-2,6-Diaminoheptanedioate. N-Succinyl-LL-2,6-diaminoheptanedioate + H2O <=> Succinate + LL-2,6-Diaminoheptanedioate (R02734, EC 3.5.1.18). Catalysed by succinyl-diaminopimelate desuccinylase: BV210_04125, BV210_17055, BV210_18695.
8) LL-2,6-Diaminoheptanedioate <=> meso-2,6-Diaminoheptanedioate (R02735, EC 5.1.1.7). Catalysed by diaminopimelate epimerase: BV210_04130.
9) meso-2,6-Diaminoheptanedioate <=> L-Lysine. meso-2,6-Diaminoheptanedioate <=> L-Lysine + CO2 (R00451, EC 4.1.1.20). Catalysed by diaminopimelate decarboxylase: BV210_04135.

## Reductive pentose phosphate cycle (Calvin cycle) (module M00165, partly present)
1) CO2 + D-Ribulose 1,5-bisphosphate <=> 3-Phospho-D-glycerate. D-Ribulose 1,5-bisphosphate + CO2 + H2O <=> 2 3-Phospho-D-glycerate (R00024, EC 4.1.1.39). Catalysed by ribulose-bisphosphate carboxylase large chain: BV210_01295.
2) 3-Phospho-D-glycerate <=> 3-Phospho-D-glyceroyl phosphate. Reaction R01512 (BV210_14825), as in step 4 of module M00003.
3) 3-Phospho-D-glyceroyl phosphate <=> D-Glyceraldehyde 3-phosphate. Reaction R01061 (BV210_06795), as in step 5 of module M00003. Alternatively: Reaction R01063 (BV210_06795), as in step 5 of module M00003.
4) D-Glyceraldehyde 3-phosphate <=> Glycerone phosphate. Reaction R01015 (BV210_00200), as in step 6 of module M00003.
5) D-Glyceraldehyde 3-phosphate + Glycerone phosphate <=> D-Fructose 1,6-bisphosphate. Reaction R01068 (BV210_16890, BV210_04645), as in step 7 of module M00003.
6) D-Fructose 1,6-bisphosphate <=> D-Fructose 6-phosphate. Reaction R00762 (BV210_16885), as in step 8 of module M00003.
7) D-Fructose 6-phosphate + D-Glyceraldehyde 3-phosphate <=> D-Erythrose 4-phosphate + D-Xylulose 5-phosphate. Reaction R01067. No gene is listed for this step.
8) D-Erythrose 4-phosphate + Glycerone phosphate <=> Sedoheptulose 1,7-bisphosphate. Sedoheptulose 1,7-bisphosphate <=> Glycerone phosphate + D-Erythrose 4-phosphate (R01829, EC 4.1.2.13). Catalysed by fructose-bisphosphate aldolase, class I: BV210_16890.
9) From the product of step 7: D-Erythrose 4-phosphate + D-Fructose 6-phosphate <=> Sedoheptulose 7-phosphate + D-Glyceraldehyde 3-phosphate. Reaction R08575. No gene is listed for this step.
10) From the product of step 8: Sedoheptulose 1,7-bisphosphate <=> Sedoheptulose 7-phosphate. Reaction R01845. No gene is listed for this step.
11) Sedoheptulose 7-phosphate + D-Glyceraldehyde 3-phosphate <=> D-Ribose 5-phosphate + D-Xylulose 5-phosphate. Reaction R01641. No gene is listed for this step.
12) D-Ribose 5-phosphate <=> D-Ribulose 5-phosphate (R01056, EC 5.3.1.6). Catalysed by ribose 5-phosphate isomerase A: BV210_09715.
13) From the product of step 11: D-Xylulose 5-phosphate <=> D-Ribulose 5-phosphate. Reaction R01529. No gene is listed for this step.
14) D-Ribulose 5-phosphate <=> D-Ribulose 1,5-bisphosphate. Reaction R01523. No gene is listed for this step.

## Methionine biosynthesis, aspartate => homoserine => methionine (module M00017, partly present)
1) L-Aspartate <=> 4-Phospho-L-aspartate. Reaction R00480 (BV210_08640), as in step 1 of module M00018.
2) 4-Phospho-L-aspartate <=> L-Aspartate 4-semialdehyde. Reaction R02291 (BV210_16080), as in step 2 of module M00018.
3) L-Aspartate 4-semialdehyde <=> L-Homoserine. Reaction R01773 (BV210_06570), as in step 3 of module M00018. Alternatively: Reaction R01775 (BV210_06570), as in step 3 of module M00018.
4) L-Homoserine <=> O-Succinyl-L-homoserine. Succinyl-CoA + L-Homoserine <=> CoA + O-Succinyl-L-homoserine (R01777, EC 2.3.1.46). Catalysed by homoserine O-acetyltransferase/O-succinyltransferase: BV210_08075.
5) O-Succinyl-L-homoserine <=> L-Cystathionine. Reaction R03260. No gene is listed for this step.
6) From the product of step 3: L-Homoserine <=> O-Phospho-L-homoserine. Reaction R01771 (BV210_13595), as in step 4 of module M00018.
7) O-Phospho-L-homoserine <=> L-Cystathionine. Reaction R13363. No gene is listed for this step.
8) L-Cystathionine <=> L-Homocysteine. Reaction R01286. No gene is listed for this step.
9) L-Homocysteine <=> L-Methionine. 5-Methyltetrahydropteroyltri-L-glutamate + L-Homocysteine <=> Tetrahydropteroyltri-L-glutamate + L-Methionine (R04405, EC 2.1.1.14). Catalysed by 5-methyltetrahydropteroyltriglutamate--homocysteine methyltransferase: BV210_01335, BV210_01340.

## Siroheme biosynthesis, glutamyl-tRNA => siroheme (module M00846, partly present)
1) L-Glutamyl-tRNA(Glu) <=> (S)-4-Amino-5-oxopentanoate. L-Glutamyl-tRNA(Glu) + NADPH + H+ <=> (S)-4-Amino-5-oxopentanoate + tRNA(Glu) + NADP+ (R04109, EC 1.2.1.70). Catalysed by glutamyl-tRNA reductase: BV210_13480.
2) (S)-4-Amino-5-oxopentanoate <=> 5-Aminolevulinate. 5-Aminolevulinate <=> (S)-4-Amino-5-oxopentanoate (R02272, EC 5.4.3.8). Catalysed by glutamate-1-semialdehyde 2,1-aminomutase: BV210_07265.
3) 5-Aminolevulinate <=> Porphobilinogen. 2 5-Aminolevulinate <=> Porphobilinogen + 2 H2O (R00036, EC 4.2.1.24). Catalysed by porphobilinogen synthase: BV210_07325.
4) Porphobilinogen <=> Hydroxymethylbilane. 4 Porphobilinogen + H2O <=> Hydroxymethylbilane + 4 Ammonia (R00084, EC 2.5.1.61). Catalysed by hydroxymethylbilane synthase: BV210_09030.
5) Hydroxymethylbilane <=> Uroporphyrinogen III. Hydroxymethylbilane <=> Uroporphyrinogen III + H2O (R03165, EC 4.2.1.75). Catalysed by uroporphyrinogen-III synthase: BV210_09020.
6) Uroporphyrinogen III <=> Precorrin 2. Reaction R03194 (BV210_09025), as in step 1 of module M00924.
7) Precorrin 2 <=> Sirohydrochlorin. Reaction R03947 (BV210_13485), as in step 2 of module M00924.
